Model Exported from COBRA Toolbox (emilpaulitz/PCM): export
Organism: an organism or community that the file does not name
80 reactions.

Boundary reactions, chloroplast, leaves the system: Lipid backbone; FA 18:2(9Z,12Z) chain; FA 18:3(9Z,12Z,15Z) chain; Chlorophyll backbone; CDP-DG C34 backbone; PA backbone; PGP backbone; MGMG backbone; LPA backbone; Lipid chain; Lipid; FA 16:0 chain; FA 16:1(7Z) chain; FA 16:2(7Z,10Z) chain; FA 16:3(7Z,10Z,13Z) chain; FA 18:0 chain; Phytyl chain; fatty acid backbone; MGDG backbone; DGDG backbone; DG backbone; TG backbone; FA 18:1(9Z) chain; PC backbone; PG backbone; SQDG backbone; Dimethyl selenide; (+)-Linalool; Nerylneryl diphosphate; alpha-Tocotrienol; beta-Alanine; beta-Tocotrienol; (S)-Limonene; Starch, X+3 glucose units; C25-Allenic-apo-aldehyde; Betaine.
Boundary reactions, cytosol, leaves the system: [FA0201] FA 18:4;O [(15Z)-12-Oxophyto-10,15-dienoate]; Riboflavin; 4-Aminobenzoate; p-ABA; trans-Zeatin riboside; [FA0705] CoA 16:0 [Palmitoyl-CoA]; [FA0705] CoA 18:0 [Stearoyl-CoA]; [FA0705] CoA 18:1(9Z) [Oleoyl-CoA]; [FA0705] CoA 18:2(9Z,12Z) [Linoleoyl-CoA]; [FA0705] CoA 18:3(9Z,12Z,15Z) [Linolenoyl-CoA]; N-Carbamoyl-L-aspartate; Cytidine 5-monophosphate; CO; Choline; Fumarate; GDP-L-fucose; Homocysteine; Lysine; myo-Inositol; 3-Methyl-2-oxobutanoate; Nicotinic acid ribonucleotide; N-Acetylserotonin; O2, oxygen; 5-Phosphoribosyl 1-pyrophosphate; Phenylalanine; Shikimate; (R)-S-Lactoylglutathione; Serine; Succinate; L-Tryptophan; Adenosylhomocysteine; 3-beta-D-Galactosyl-sn-glycerol; Primary fluorescent chlorophyll catabolite; Decanoic acid; Dodecanoic acid; ent-Isokaurene; ent-Kaurene; Melatonin; alpha,alpha-Trehalose; Octanoic acid; 9beta-Pimara-7,15-diene; Putrescine; (+)-Sandaracopimaradiene; Tetradecanoic acid; alpha-Tocopherol.